One subsystem of 35814.53 (emmamglass/ProbioticsAndWomensHealth), a genome-scale metabolic model of Bordetella holmesii: 3 reactions and 2 genes.
The model file names no subsystems; reactions are grouped by the subsystem or pathway that their identifiers have in BiGG, VMH, KEGG or MetaCyc, so a group may be only a fragment of its pathway.
The model names genes by KEGG entries, such as bho:D560_2807. These are probably homologs, not this organism's own genes.

1. rxn07689, EC 2.3.1.16
   (+)-7-Isojasmonic acid CoA + Acetyl-CoA <-> 3-Oxo-OPC4-CoA + CoA  (cytosol)
   Genes: bho:D560_2807 or bho:D560_2722

2. rxn07681, EC 2.3.1.16
   OPC6-CoA + Acetyl-CoA <-> 3-Oxo-OPC8-CoA + CoA  (cytosol)
   Genes: bho:D560_2807 or bho:D560_2722

3. rxn07685, EC 2.3.1.16
   OPC4-CoA + Acetyl-CoA <-> 3-Oxo-OPC6-CoA + CoA  (cytosol)
   Genes: bho:D560_2807 or bho:D560_2722

Subsystem: alpha-Linolenic acid metabolism